1196177.3 (emmamglass/PATHGENN): Glycine, serine and threonine metabolism
Organism: Listeria monocytogenes serotype 1/2a str. 95-0093
23 reactions and 33 genes.
The model file names no subsystems; reactions are grouped by the subsystem or pathway that their identifiers have in BiGG, VMH, KEGG or MetaCyc, so a group may be only a fragment of its pathway.
Identifiers like sace:GIY23_15095 are KEGG genes, often of other species, which seem to stand in for this genome's matching genes.

1. Creatine amidinohydrolase, EC 3.5.3.3
   Creatine + H2O → Urea + Sarcosine  (cytosol)
   Genes: sace:GIY23_15095 or mamo:A6B35_32655

2. Betaine-Aldehyde Dehydrogenase, EC 1.2.1.8
   Betaine aldehyde + H2O + NAD ⇌ BET + NADH + 2 H+  (cytosol)
   Genes: apra:G3A50_06285

3. P-Cumic Alcohol:Nadp+ Oxidoreductase, EC 1.2.1.8
   H2O + NADP + Betaine aldehyde ⇌ NADPH + 2 H+ + BET  (cytosol)
   Genes: apra:G3A50_06285

4. Rxn0-5234.M.Chlamyexp.L-Allo-Threonine, EC 4.1.2.48, 4.1.2.49, 4.1.2.5
   L-Allothreonine ⇌ Glycine + Acetaldehyde  (cytosol)
   Genes: lcp:LC55x_3629

5. Glycine-Cleavage Complex (Lipoylprotein), Mitochondrial, EC 1.4.4.2
   Lipoylprotein + Glycine + H+ ⇌ S-Aminomethyldihydrolipoylprotein + CO2  (cytosol)
   Genes: lmo:lmo1350 or lmn:LM5578_1488

6. S-Aminomethyldihydrolipoylprotein:(6S)-Tetrahydrofolate Aminomethyltransferase (Ammonia-Forming), EC 2.1.2.10
   Tetrahydrofolate + S-Aminomethyldihydrolipoylprotein ⇌ NH3 + 5-10-Methylenetetrahydrofolate + Dihydrolipolprotein  (cytosol)
   Genes: lmt:LMRG_00798

7. 5,10-Methylenetetrahydrofolate:glycine hydroxymethyltransferase, EC 2.1.2.1
   L-Serine + Tetrahydrofolate ⇌ H2O + Glycine + 5-10-Methylenetetrahydrofolate  (cytosol)
   Genes: rgl:CS053_14505 or lmo:lmo2539

8. Threonine Aldolase, EC 4.1.2.5
   L-Threonine ⇌ Glycine + Acetaldehyde  (cytosol)
   Genes: lcp:LC55x_3629

9. dihydrolipoylprotein:NAD+ oxidoreductase, EC 1.8.1.4
   Dihydrolipolprotein + NAD ⇌ NADH + H+ + Lipoylprotein  (cytosol)
   Genes: lmn:LM5578_1511 or lmo:lmo1055

10. L-O-Phosphoserine phosphohydrolase, EC 3.1.3.3
   phosphoserine + H2O → Phosphate + L-Serine  (cytosol)
   Genes: fpl:Ferp_0598 or obj:EIO64_02585 or bsy:I653_06750 or paee:R70331_02005

11. L-Serine Ammonia-Lyase, EC 4.2.1.13, 4.3.1.17, 4.3.1.19
   L-Serine → NH3 + Pyruvate  (cytosol)
   Genes: lmr:LMR479A_1923 or lmr:LMR479A_2101 or lmn:LM5578_2014

12. Tryptophan Synthase, EC 4.2.1.20
   L-Serine + Indoleglycerol phosphate ⇌ H2O + L-Tryptophan + Glyceraldehyde3-phosphate  (cytosol)
   Genes: lmo:lmo1627 or lmo:lmo1628

13. Aspartate Kinase, EC 2.7.2.4
   ATP + L-Aspartate ⇌ ADP + 4-Phospho-L-aspartate  (cytosol)
   Genes: lmn:LM5578_2573 or lmo:lmo1235 or lmn:LM5578_1577

14. Aspartate-Semialdehyde Dehydrogenase, EC 1.2.1.11
   4-Phospho-L-aspartate + NADPH + H+ ⇌ L-Aspartate4-semialdehyde + NADP + Phosphate  (cytosol)
   Genes: lmn:LM5578_1578 or kci:CKCE_0405

15. Homoserine Dehydrogenase, EC 1.1.1.3
   NAD + L-Homoserine ⇌ NADH + H+ + L-Aspartate4-semialdehyde  (cytosol)
   Genes: lmn:LM5578_2742

16. Homoserine Dehydrogenase, EC 1.1.1.3
   NADP + L-Homoserine ⇌ NADPH + H+ + L-Aspartate4-semialdehyde  (cytosol)
   Genes: lmn:LM5578_2742

17. 3Php Transaminase, EC 2.6.1.52
   2-Oxoglutarate + phosphoserine ⇌ 3-Phosphonooxypyruvate + L-Glutamate  (cytosol)
   Genes: lmn:LM5578_0032

18. Phosphoglycerate Dehydrogenase, EC 1.1.1.95
   NAD + 3-Phosphoglycerate ⇌ NADH + H+ + 3-Phosphonooxypyruvate  (cytosol)
   Genes: lmo:lmo2824

19. ATP:L-homoserine O-phosphotransferase, EC 2.7.1.39
   L-Homoserine + ATP → O-Phospho-L-homoserine + ADP + H+  (cytosol)
   Genes: lmn:LM5578_2740

20. O-Phospho-L-homoserine phospho-lyase (adding water), EC 4.2.3.1, 4.2.99.2
   H2O + O-Phospho-L-homoserine → Phosphate + L-Threonine  (cytosol)
   Genes: lmn:LM5578_2741

21. L-serine dehydratase, EC 4.3.1.19
   L-Threonine → NH3 + 2-Oxobutyrate  (cytosol)
   Genes: lmr:LMR479A_2101

22. N2-acetyl-L-2,4-diaminobutanoate amidohydrolase, EC 3.5.1.-, 3.5.1.125
   (2S)-2-acetamido-4-aminobutanoate + H2O ⇌ L-2,4-Diaminobutyrate + Acetate  (cytosol)
   Genes: daa:AKL17_0185

23. D-Glycerate Dehydrogenase, EC 1.1.1.26, 1.1.1.29, 1.1.1.81
   NAD + Glycerate ⇌ NADH + H+ + Hydroxypyruvate  (cytosol)
   Genes: lmn:LM5578_2936 or kro:BVG79_p1000110